One subsystem of 1290427.3 (emmamglass/Bacterial_Pathogens_GENRE_Database), a genome-scale metabolic model of Rickettsia prowazekii str. NMRC Madrid E: 3 reactions and 1 gene.
The model file names no subsystems; reactions are grouped by the subsystem or pathway that their identifiers have in BiGG, VMH, KEGG or MetaCyc, so a group may be only a fragment of its pathway.
Identifiers like rpr:RP239 are KEGG genes, often of other species, which seem to stand in for this genome's matching genes.

- Inositol 1-phosphate + H2O -> L-Inositol + Phosphate in the cytosol. 1D-myo-Inositol 1-phosphate phosphohydrolase (EC 3.1.3.25), encoded by rpr:RP239.
- L-Inositol + CDP-diacylglycerol <-> 1-Phosphatidyl-myo-inositol + CMP + H+ in the cytosol. CDPdiacylglycerol:myo-inositol 3-phosphatidyltransferase (EC 2.7.8.11), no gene assigned.
- Inositol 4-phosphate + H2O -> Phosphate + L-Inositol in the cytosol. 1D-myo-Inositol 4-phosphate phosphohydrolase (EC 3.1.3.25), encoded by rpr:RP239.

Subsystem: Inositol phosphate metabolism